Pentose phosphate pathway in Staphylococcus epidermidis 14 1 R1 SE
Subsystem of AGORA2 Staphylococcus epidermidis 14 1 R1 SE, a genome-scale metabolic model of Staphylococcus epidermidis 14 1 R1 SE, version 2.01. It holds 24 reactions and 33 genes.

1. Deoxyribokinase, EC 2.7.1.15
   ATP + 2-deoxy-D-ribose → 2-deoxy-D-ribose 5-phosphate(2-) + ADP + H+  (cytosol)
   Genes: WP_002475109.1 or HMPREF9956_RS02260
   Rhea 30874; KEGG R02750; MetaNetX MNXR97781

2. 2-Deoxy-D-ribose-5-phosphate acetaldehyde-lyase, EC 4.1.2.4
   2-deoxy-D-ribose 5-phosphate(2-) ⇌ Acetaldehyde + Glyceraldehyde 3-phosphate  (cytosol)
   Genes: HMPREF9956_RS09470 or hxlA
   MetaNetX MNXR50871

3. Transaldolase, EC 2.2.1.2
   Glyceraldehyde 3-phosphate + Sedoheptulose 7-phosphate ⇌ D-Erythrose 4-phosphate + D-Fructose 6-phosphate  (cytosol)
   Genes: 1000590.6.214_41.peg
   KEGG R01827; MetaNetX MNXR104715

4. Sedoheptulose 1,7-bisphosphate D-glyceraldehyde-3-phosphate-lyase, EC 4.1.2.13
   Sedoheptulose 1,7-bisphosphate ⇌ Dihydroxyacetone phosphate + D-Erythrose 4-phosphate  (cytosol)
   Genes: HMPREF9956_RS05485 or HMPREF9956_RS06745
   MetaNetX MNXR2186

5. Transketolase, EC 2.2.1.1
   D-Erythrose 4-phosphate + D-xylulose 5-phosphate(2-) ⇌ D-Fructose 6-phosphate + Glyceraldehyde 3-phosphate  (cytosol)
   Genes: 1000590.6.1911_42.peg
   KEGG R01830; MetaNetX MNXR104869

6. Transketolase, EC 2.2.1.1
   alpha-D-Ribose 5-phosphate + D-xylulose 5-phosphate(2-) ⇌ Glyceraldehyde 3-phosphate + Sedoheptulose 7-phosphate  (cytosol)
   Genes: 1000590.6.1911_42.peg
   MetaNetX MNXR104868

7. ATPSedoheptulose 7-phosphate 1-phosphotransferase, EC 2.7.1.11
   ATP + Sedoheptulose 7-phosphate → ADP + H+ + Sedoheptulose 1,7-bisphosphate  (cytosol)
   Genes: (HMPREF9956_RS11015 or WP_002446661.1) or (HMPREF9956_RS05920 or HMPREF9956_RS05925 or WP_002456016.1)
   MetaNetX MNXR4174

8. 2-Deoxy-D-Ribose 1-Phosphate 1, 5-Phosphomutase Ec:5.4.2.7
   2-Deoxy-D-ribose 1-phosphate ⇌ 2-deoxy-D-ribose 5-phosphate(2-)  (cytosol)
   Genes: WP_002458724.1 or HMPREF9956_RS09460
   MetaNetX MNXR4396

9. beta-D-Glucose-6-phosphateNADP+ 1-oxoreductase, EC 1.1.1.49
   beta-D-glucose 6-phosphate + NADP+ ⇌ 6-phospho-D-glucono-1,5-lactone + H+ + NADPH  (cytosol)
   Genes: 1000590.6.2228_46.peg or 1000590.6.2230_46.peg or 1000590.6.631_46.peg
   MetaNetX MNXR2456

10. 6-Phosphogluconolactonase, EC 3.1.1.31
   6-phospho-D-glucono-1,5-lactone + H2O → 6-Phospho-D-gluconate + H+  (cytosol)
   Genes: 1000590.6.1304_32.peg
   Rhea 12559; KEGG R02035; MetaNetX MNXR102539

11. Phosphogluconate Dehydrogenase, EC 1.1.1.351, 1.1.1.44
   6-Phospho-D-gluconate + NADP+ → CO2 + NADPH + D-ribulose 5-phosphate(2-)  (cytosol)
   Genes: 1000590.6.634_18.peg
   Rhea 10119; KEGG R01528; MetaNetX MNXR100389

12. Ribulose 5-Phosphate 3-Epimerase, EC 5.1.3.1
   D-ribulose 5-phosphate(2-) ⇌ D-xylulose 5-phosphate(2-)  (cytosol)
   Genes: WP_002446262.1 or HMPREF9956_RS02000
   KEGG R01529; MetaNetX MNXR104083

13. Ribose-5-Phosphate Isomerase, EC 5.3.1.6
   alpha-D-Ribose 5-phosphate ⇌ D-ribulose 5-phosphate(2-)  (cytosol)
   Genes: 1000590.6.1565_39.peg
   MetaNetX MNXR104084

14. glucose 6-phosphate dehydrogenase
   D-Glucose 6-phosphate + NADP+ → 6-phospho-D-glucono-1,5-lactone + H+ + NADPH  (cytosol)
   Genes: 1000590.6.2228_46.peg or 1000590.6.2230_46.peg or 1000590.6.631_46.peg

15. gluconokinase, EC 2.7.1.12
   ATP + D-gluconate → 6-Phospho-D-gluconate + ADP + H+  (cytosol)
   Genes: HMPREF9956_RS12460 or HMPREF9956_RS12460
   Rhea 19436; KEGG R01737; MetaNetX MNXR100390

16. beta-D-Glucose:NAD+ 1-oxoreductase, EC 1.1.1.47
   beta D-glucose + NAD+ ⇌ Gluconolactone + H+ + NADH  (cytosol)
   Genes: 1000590.6.1628_16.peg
   MetaNetX MNXR14840

17. beta-D-Glucose:NADP+ 1-oxoreductase, EC 1.1.1.47
   beta D-glucose + NADP+ ⇌ Gluconolactone + H+ + NADPH  (cytosol)
   Genes: 1000590.6.1628_16.peg
   MetaNetX MNXR6068

18. Phosphopentomutase, EC 5.4.2.-, 5.4.2.2, 5.4.2.7
   alpha-D-Ribose 1-phosphate ⇌ alpha-D-Ribose 5-phosphate  (cytosol)
   Genes: WP_002458724.1 or HMPREF9956_RS09460
   MetaNetX MNXR103115

19. Phosphoribosylpyrophosphate Synthetase, EC 2.7.6.1
   ATP + alpha-D-Ribose 5-phosphate ⇌ AMP + H+ + 5-Phospho-alpha-D-ribose 1-diphosphate  (cytosol)
   Genes: EQW00_RS11410 or HMPREF9956_RS04645
   MetaNetX MNXR103215

20. Ribokinase, EC 2.7.1.15
   ATP + D-ribose → ADP + H+ + alpha-D-Ribose 5-phosphate  (cytosol)
   Genes: HMPREF9956_RS02260 or WP_002475109.1
   MetaNetX MNXR103431

21. D-Ribulokinase, EC 2.7.1.47
   ATP + D-ribulose → ADP + H+ + D-ribulose 5-phosphate(2-)  (cytosol)
   Genes: (HMPREF9956_RS07810 or WP_002475774.1) or (WP_002475462.1 or HMPREF9956_RS05330)

22. L-ribulokinase (L-ribulose), EC 2.7.1.16
   ATP + L-Ribulose → ADP + H+ + L-Ribulose 5-phosphate  (cytosol)
   Genes: WP_002475774.1 or HMPREF9956_RS07810
   MetaNetX MNXR5448

23. Xylitol Dehydrogenase (D-Xyulose-Forming), EC 1.1.1.9
   NAD+ + xylitol ⇌ H+ + NADH + D-xylulose  (cytosol)
   Genes: HMPREF9956_RS05895
   MetaNetX MNXR84426

24. Xylulokinase, EC 2.7.1.17
   ATP + D-xylulose → ADP + H+ + D-xylulose 5-phosphate(2-)  (cytosol)
   Genes: HMPREF9956_RS02255
   KEGG R01639; MetaNetX MNXR105255

Genes: WP_002475109.1, HMPREF9956_RS02260, HMPREF9956_RS09470, hxlA, HMPREF9956_RS05485, HMPREF9956_RS06745, 1000590.6.2228_46.peg, 1000590.6.2230_46.peg, 1000590.6.631_46.peg, 1000590.6.634_18.peg, HMPREF9956_RS12460, 1000590.6.1628_16.peg, HMPREF9956_RS11015, WP_002446661.1, HMPREF9956_RS05920, HMPREF9956_RS05925, WP_002456016.1, 1000590.6.1304_32.peg, WP_002458724.1, HMPREF9956_RS09460, EQW00_RS11410, HMPREF9956_RS04645, HMPREF9956_RS07810, WP_002475774.1, WP_002475462.1, HMPREF9956_RS05330, WP_002446262.1, HMPREF9956_RS02000, 1000590.6.1565_39.peg, 1000590.6.214_41.peg, 1000590.6.1911_42.peg, HMPREF9956_RS02255, HMPREF9956_RS05895